RPMI_8226 (SysBioChalmers/EnzymeConstrained_humanModels): O-glycan metabolism
Organism: Homo sapiens
10 reactions and 21 genes.

reaction | equation | compartment | EC | gene rule | PMID
HMR_7436 | [protein]-L-serine + UDP-N-acetyl-D-galactosamine → H+ + Tn-antigen + UDP | Golgi apparatus | 2.4.1.41 | GALNT7 or GALNT18 or GALNT6 or GALNT1 or GALNT2 or GALNT14 or GALNT10 or GALNTL6 or GALNT9 or GALNT17 or GALNT4 | -
HMR_7174 | Tn-antigen + UDP-N-acetylglucosamine → core 3 + H+ + UDP | Golgi apparatus | 2.4.1.147 | B3GNT6 | -
HMR_7175 | core 3 + UDP-N-acetylglucosamine → core 4 + H+ + UDP | Golgi apparatus | 2.4.1.148 | GCNT3 | -
HMR_7180: Beta-1, 3-Galactosyl-O-Glycosyl-Glycoprotein Beta-1, 6-N-Acetylglucosaminyltransferase | Tn-antigen + UDP-N-acetylglucosamine → G00031 + UDP | Golgi apparatus | 2.4.1.102 | GCNT4 or GCNT1 | -
HMR_7181: HMR 7181 | G00031 + UDP-galactose → G00032 + UDP | Golgi apparatus | 2.4.1.- | B4GALT5 | -
HMR_7438 | Tn-antigen + UDP-galactose → H+ + T-antigen + UDP | Golgi apparatus | 2.4.1.122 | C1GALT1 or C1GALT1C1 | -
HMR_7171 | CMP-N-acetylneuraminate + T-antigen → CMP + H+ + sialyl-T antigen | Golgi apparatus | 2.4.99.4 | ST3GAL1 or ST3GAL4 or ST3GAL2 | -
HMR_7440 | T-antigen + UDP-N-acetylglucosamine → core 2 + H+ + UDP | Golgi apparatus | 2.4.1.102 | GCNT4 or GCNT1 | -
HMR_8257 | Tn-antigen + UDP-N-acetylglucosamine → core 6 + H+ + UDP | Golgi apparatus | - | GCNT1 | -
GALNTg: Galnac Transferase, Golgi Apparatus | UDP-N-acetyl-D-galactosamine + Protein-Linked Serine Or Threonine Residue (O-Glycosylation Site) → H+ + Tn-antigen + UDP | Golgi apparatus | 2.4.1.41 | GALNT7 or GALNT6 or GALNT1 or GALNT2 or GALNT14 or GALNT10 or GALNT9 or GALNT4 | 10767557, 12417297, 12507512, 12634319, 15147861, 9765313